Citric Acid Cycle in an organism or community that the file does not name
Subsystem of pathway_annotated_M_model (cdalldorf/coralme), a genome-scale metabolic model of an organism or community that the file does not name. It holds 7 reactions and 11 genes.
The model file names no subsystems; reactions are grouped by the subsystem or pathway that their identifiers have in BiGG, VMH, KEGG or MetaCyc, so a group may be only a fragment of its pathway.

1. Fumarase, EC 4.2.1.2
   Fumarate + H2O <=> L-Malate  (cytosol)
   Genes: G_PA14_53220 or G_PA14_56300 or G_PA14_58030

2. Malate dehydrogenase (ubiquinone 8 as acceptor), EC 1.1.5.4
   L-Malate + Ubiquinone-8 => Oxaloacetate + Ubiquinol-8  (cytosol)
   Genes: G_PA14_19470 or G_PA14_61400

3. Citrate synthase, EC 2.3.3.1, 2.3.3.16, 2.3.3.3
   Acetyl-CoA + H2O + Oxaloacetate => Citrate + CoA + H+  (cytosol)
   Genes: G_PA14_44070

4. Aconitase (half-reaction A, Citrate hydro-lyase), EC 4.2.1.3, 4.2.1.99
   Citrate <=> Cis-Aconitate + H2O  (cytosol)
   Genes: G_PA14_41470 or G_PA14_44290

5. Aconitase (half-reaction B, Isocitrate hydro-lyase), EC 4.2.1.3, 4.2.1.99
   Cis-Aconitate + H2O <=> Isocitrate  (cytosol)
   Genes: G_PA14_41470 or G_PA14_44290

6. Isocitrate dehydrogenase (NADP), EC 1.1.1.42
   Isocitrate + NADP+ <=> 2-Oxoglutarate + CO2 + NADPH  (cytosol)
   Genes: G_PA14_30180 or G_PA14_30190

7. Oxoglutarate dehydrogenase (dihydrolipoamide S-succinyltransferase), EC 2.3.1.61
   CoA + S Succinyldihydrolipoamide => Dihydrolipoamide + Succinyl-CoA  (cytosol)
   Genes: G_PA14_44000